One subsystem of Path2Models BMID000000141631, a genome-scale metabolic model of Rhizobium etli (strain CFN 42 / ATCC 51251): 33 reactions and 80 genes.
The model assigns no subsystems; reactions are grouped by the KEGG pathway of their KEGG reaction, so a group may be only a fragment of its pathway. Arrows are two-way because the pipeline did not curate directions.

1. Succinate:CoA ligase (ADP-forming), EC 6.2.1.4, 6.2.1.5
   ADP + phosphate + succinyl-CoA(5-) <-> CoA + succinate(2-) + ATP  (intracellular)
   Genes: RHE_CH03889 or RHE_CH03890

2. Succinate:(acceptor) oxidoreductase, EC 1.3.5.1, 1.3.99.1
   H(+) + succinate(2-) + FAD <-> H(+) + FADH2 + fumarate(2-)  (intracellular)
   Genes: RHE_CH03894 or RHE_CH03895 or RHE_CH03896 or RHE_CH03897

3. (S)-malate hydro-lyase (fumarate-forming), EC 4.2.1.2
   H2O + fumarate(2-) <-> (S)-malate  (intracellular)
   Genes: RHE_CH02383 or RHE_CH02385 or MetaCyc_GJJ0_2394_MONOMER or MetaCyc_GJJ0_2396_MONOMER

4. (S)-malate:NAD+ oxidoreductase, EC 1.1.1.299, 1.1.1.37, 1.1.1.38
   H(+) + NADH(2-) + oxaloacetate <-> NAD(+) + (S)-malate  (intracellular)
   Genes: RHE_CH03891 or MetaCyc_GJJ0_4510_MONOMER or MetaCyc_GJJ0_4572_MONOMER or MetaCyc_GJJ0_3909_MONOMER

5. succinyl-CoA:malate CoA-transferase, EC 2.8.3.-
   succinyl-CoA(5-) + (S)-malate <-> (S)-malyl-CoA + succinate(2-)  (intracellular)
   Genes: RHE_CH03889 or RHE_CH03890

6. (3S)-3-carboxy-3-hydroxypropanoyl-CoA glyoxylate-lyase (acetyl-CoA-forming), EC 4.1.3.24
   acetyl-CoA(4-) + glyoxylate <-> (S)-malyl-CoA  (intracellular)

7. (S)-3-Hydroxybutanoyl-CoA:NAD+ oxidoreductase, EC 1.1.1.157, 1.1.1.211, 1.1.1.35
   H(+) + NADH(2-) + acetoacetyl-CoA(4-) <-> (S)-3-hydroxybutanoyl-CoA(4-) + NAD(+)  (intracellular)
   Genes: RHE_CH00559 or RHE_CH03794

8. (S)-3-Hydroxybutanoyl-CoA hydro-lyase, EC 4.2.1.-, 4.2.1.116, 4.2.1.17, 4.2.1.55
   H2O + crotonoyl-CoA(4-) <-> (S)-3-hydroxybutanoyl-CoA(4-)  (intracellular)
   Genes: RHE_CH00356 or RHE_CH00559 or RHE_CH00571 or MetaCyc_GJJ0_3047_MONOMER or MetaCyc_GJJ0_3048_MONOMER

9. 5-methyltetrahydrofolate:NAD+ oxidoreductase, EC 1.5.1.20
   H(+) + NADH(2-) + (6R)-5,10-methylenetetrahydrofolate <-> 5-methyltetrahydrofolate(2-) + NAD(+)  (intracellular)
   Genes: RHE_CH02871 or MetaCyc_GJJ0_2884_MONOMER

10. isocitrate hydro-lyase (cis-aconitate-forming), EC 4.2.1.3
   H2O + cis-aconitate(3-) <-> isocitrate(3-)  (intracellular)
   Genes: RHE_CH03944

11. citrate hydro-lyase (cis-aconitate-forming), EC 4.2.1.3, 4.2.1.4
   H2O + cis-aconitate(3-) <-> citrate  (intracellular)
   Genes: RHE_CH03944 or MetaCyc_GJJ0_3962_MONOMER

12. acetyl-CoA:oxaloacetate C-acetyltransferase [(pro-S)-carboxymethyl-forming, ADP-phosphorylating], EC 2.3.3.8, 4.1.3.6
   CoA + citrate + ATP <-> acetyl-CoA(4-) + oxaloacetate + ADP + phosphate  (intracellular)
   Genes: RHE_CH01926 or RHE_CH02182 or RHE_CH04088 or RHE_PC00060

13. Acetate:CoA ligase (AMP-forming), EC 6.2.1.1
   diphosphate(3-) + AMP + acetyl-CoA(4-) <-> CoA + acetate + ATP  (intracellular)
   Genes: RHE_CH03773 or RHE_CH04112 or RHE_PC00128 or MetaCyc_GJJ0_725_MONOMER or MetaCyc_GJJ0_3791_MONOMER or MetaCyc_GJJ0_4130_MONOMER

14. ATP:acetate phosphotransferase, EC 2.7.2.1, 2.7.2.15
   acetyl phosphate(2-) + ADP <-> acetate + ATP  (intracellular)
   Genes: RHE_CH03441 or MetaCyc_GJJ0_3456_MONOMER

15. Acetyl-CoA:acetyl-CoA C-acetyltransferase, EC 2.3.1.16, 2.3.1.9
   CoA + acetoacetyl-CoA(4-) <-> 2 acetyl-CoA(4-)  (intracellular)
   Genes: RHE_CH00558 or RHE_CH04018 or RHE_PC00068 or RHE_PF00014

16. Acetyl-CoA:carbon-dioxide ligase (ADP-forming), EC 6.4.1.2
   H(+) + malonyl-CoA(5-) + ADP + phosphate <-> acetyl-CoA(4-) + ATP + bicarbonate  (intracellular)
   Genes: RHE_CH00023 or RHE_CH01869 or RHE_CH01870 or RHE_CH03828 or RHE_PC00191 or RHE_PC00192

17. Pyruvate:carbon-dioxide ligase (ADP-forming), EC 6.4.1.1
   pyruvate + ATP + bicarbonate <-> H(+) + oxaloacetate + ADP + phosphate  (intracellular)
   Genes: RHE_CH04002 or MetaCyc_GJJ0_4020_MONOMER

18. phosphate:oxaloacetate carboxy-lyase (adding phosphate;phosphoenolpyruvate-forming), EC 4.1.1.31
   H(+) + oxaloacetate + phosphate <-> CO(2) + H2O + phosphoenolpyruvate  (intracellular)
   Genes: RHE_CH00037

19. pyruvate:ferredoxin 2-oxidoreductase (CoA-acetylating), EC 1.2.7.-, 1.2.7.1
   H(+) + CO(2) + reduced ferredoxin + acetyl-CoA(4-) <-> CoA + oxidized ferredoxin + pyruvate  (intracellular)
   Genes: RHE_CH01933 or RHE_CH01934 or RHE_CH01935 or RHE_CH01938 or RHE_CH03882 or RHE_PC00073

20. 2-oxoglutarate:ferredoxin oxidoreductase (decarboxylating), EC 1.2.7.3
   2 H(+) + CO(2) + 2 reduced ferredoxin + succinyl-CoA(5-) <-> CoA + 2 oxidized ferredoxin + 2-oxoglutarate  (intracellular)
   Genes: RHE_CH01938 or RHE_CH03882 or RHE_CH03887 or RHE_CH03888 or RHE_PC00073

21. ATP:pyruvate,phosphate phosphotransferase, EC 2.7.9.1
   pyruvate + ATP + phosphate <-> H(+) + diphosphate(3-) + AMP + phosphoenolpyruvate  (intracellular)
   Genes: RHE_CH01003 or MetaCyc_GJJ0_1012_MONOMER

22. ATP:pyruvate,water phosphotransferase, EC 2.7.9.2
   H2O + pyruvate + ATP <-> 2 H(+) + AMP + phosphoenolpyruvate + phosphate  (intracellular)
   Genes: RHE_CH03542

23. formate:NADP+ oxidoreductase, EC 1.2.1.2, 1.2.1.43
   formate + NADP(+) <-> CO(2) + NADPH  (intracellular)
   Genes: RHE_CH03855 or RHE_CH03857 or RHE_CH03858 or RHE_CH03859 or MetaCyc_GJJ0_4560_MONOMER

24. (3S)-citryl-CoA oxaloacetate-lyase (acetyl-CoA-forming), EC 4.1.3.34
   acetyl-CoA(4-) + oxaloacetate <-> (3S)-citryl-CoA(6-)  (intracellular)
   Genes: MetaCyc_GJJ0_4106_MONOMER

25. Propanoyl-CoA:carbon-dioxide ligase (ADP-forming), EC 6.4.1.3
   H(+) + (S)-methylmalonyl-CoA(5-) + ADP + phosphate <-> ATP + bicarbonate + propionyl-CoA(4-)  (intracellular)
   Genes: RHE_CH02226 or RHE_CH02232

26. acetyl-CoA:phosphate acetyltransferase, EC 2.3.1.8
   CoA + acetyl phosphate(2-) <-> acetyl-CoA(4-) + phosphate  (intracellular)
   Genes: MetaCyc_GJJ0_391_MONOMER

27. (R)-Methylmalonyl-CoA CoA-carbonylmutase, EC 5.4.99.2
   succinyl-CoA(5-) <-> (R)-methylmalonyl-CoA(5-)  (intracellular)
   Genes: RHE_PB00157

28. Methylmalonyl-CoA epimerase, EC 5.1.99.1
   (R)-methylmalonyl-CoA(5-) <-> (S)-methylmalonyl-CoA(5-)  (intracellular)
   Genes: RHE_CH01621

29. 3-Hydroxypropionyl-CoA hydro-lyase, EC 4.2.1.116, 4.2.1.17
   H2O + acryloyl-CoA(4-) <-> 3-hydroxypropanoyl-CoA(4-)  (intracellular)
   Genes: RHE_CH00356 or RHE_CH00559 or RHE_CH00571

30. 3-oxopropanoate:NADP+ oxidoreductase (CoA-malonylating), EC 1.2.1.-, 1.2.1.18, 1.2.1.75
   H(+) + malonyl-CoA(5-) + NADPH <-> CoA + 3-oxopropanoate + NADP(+)  (intracellular)
   Genes: RHE_CH00731

31. 5,10-methylenetetrahydrofolate:NADP+ oxidoreductase, EC 1.5.1.5
   (6R)-5,10-methylenetetrahydrofolate + NADP(+) <-> (6R)-5,10-methenyltetrahydrofolate + NADPH  (intracellular)
   Genes: RHE_CH00694 or RHE_PE00416 or MetaCyc_GJJ0_700_MONOMER

32. 5,10-Methenyltetrahydrofolate 5-hydrolase (decyclizing), EC 3.5.4.9, 6.3.4.3
   H2O + (6R)-5,10-methenyltetrahydrofolate <-> H(+) + 10-formyltetrahydrofolate(2-)  (intracellular)
   Genes: RHE_CH00694 or RHE_PE00416 or MetaCyc_GJJ0_5133_MONOMER or MetaCyc_GJJ0_700_MONOMER

33. Formate:tetrahydrofolate ligase (ADP-forming), EC 3.5.4.9, 6.3.4.3
   ATP + formate + (6S)-5,6,7,8-tetrahydrofolate <-> 10-formyltetrahydrofolate(2-) + ADP + phosphate  (intracellular)
   Genes: RHE_CH03078 or RHE_CH01487 or RHE_CH04107 or MetaCyc_GJJ0_3092_MONOMER

Genes: RHE_CH03773, RHE_CH04112, RHE_PC00128, MetaCyc_GJJ0_725_MONOMER, MetaCyc_GJJ0_3791_MONOMER, MetaCyc_GJJ0_4130_MONOMER, RHE_CH03889, RHE_CH03890, RHE_CH02383, RHE_CH02385, MetaCyc_GJJ0_2394_MONOMER, MetaCyc_GJJ0_2396_MONOMER, RHE_CH03944, MetaCyc_GJJ0_3962_MONOMER, RHE_CH03891, MetaCyc_GJJ0_4510_MONOMER, MetaCyc_GJJ0_4572_MONOMER, MetaCyc_GJJ0_3909_MONOMER, RHE_CH04002, MetaCyc_GJJ0_4020_MONOMER, RHE_CH00559, RHE_CH03794, RHE_CH00356, RHE_CH00571, MetaCyc_GJJ0_3047_MONOMER, MetaCyc_GJJ0_3048_MONOMER, RHE_CH00558, RHE_CH04018, RHE_PC00068, RHE_PF00014, RHE_PB00157, RHE_CH01621, RHE_CH02226, RHE_CH02232, RHE_CH03441, MetaCyc_GJJ0_3456_MONOMER, RHE_CH01003, MetaCyc_GJJ0_1012_MONOMER, RHE_CH00023, RHE_CH01869, RHE_CH01870, RHE_CH03828, RHE_PC00191, RHE_PC00192, RHE_CH00731, RHE_CH03894, RHE_CH03895, RHE_CH03896, RHE_CH03897, RHE_CH02871, MetaCyc_GJJ0_2884_MONOMER, RHE_CH00694, RHE_PE00416, MetaCyc_GJJ0_5133_MONOMER, MetaCyc_GJJ0_700_MONOMER, RHE_CH03078, RHE_CH01487, RHE_CH04107, MetaCyc_GJJ0_3092_MONOMER, RHE_CH01933, RHE_CH01934, RHE_CH01935, RHE_CH01938, RHE_CH03882, RHE_PC00073, RHE_CH01926, RHE_CH02182, RHE_CH04088, RHE_PC00060, RHE_CH00037, RHE_CH03542, RHE_CH03887, RHE_CH03888, RHE_CH03855, RHE_CH03857, RHE_CH03858, RHE_CH03859, MetaCyc_GJJ0_4560_MONOMER, MetaCyc_GJJ0_4106_MONOMER, MetaCyc_GJJ0_391_MONOMER

Subsystem: Carbon fixation pathways in prokaryotes